Pathway: Styrene degradation - Helicobacter pylori F32
KEGG pathway heq00643
Organism: Helicobacter pylori F32 (Prokaryotes > Bacteria > Campylobacterota > Helicobacter)
Derived from the reference map by orthology, which does not show that the pathway is active here.
Class: Metabolism > Xenobiotics biodegradation and metabolism

Reactions
* Acrylamide => Acrylic acid. Acrylic acid + Ammonia <=> Acrylamide + H2O (R05551, EC 3.5.1.4). Catalysed by amidase: amiE (HPF32_0304).
* 2-Phenylacetamide => Phenylacetic acid. 2-Phenylacetamide + H2O <=> Phenylacetic acid + Ammonia (R02540, EC 3.5.1.4). Catalysed by amidase: amiE.
